Glycerophospholipid metabolism in Salmonella enterica subsp enterica serovar Gallinarum pullorum str RKS5078 (part 2 of 2)
Subsystem of AGORA2 Salmonella enterica subsp enterica serovar Gallinarum pullorum str RKS5078, a genome-scale metabolic model of Salmonella enterica subsp enterica serovar Gallinarum pullorum str RKS5078, version 2.01. It holds 189 reactions and 26 genes.

99. anteisoheptadecanoyl-Phosphatidylglycerophosphate phosphohydrolase (PGPPAI17), EC 3.1.3.27
   H2O + Phosphatidylglycerophosphate (14-methyl-hexadecanoyl, anteiso-C17) => Phosphatidylglycerol (14-methyl-hexadecanoyl, anteiso-C17) + phosphate  (cytosol)
   Genes: SPUL_RS12300 or SPUL_RS07365

100. anteisoheptadecanoyl-CDPdiacylglycerol-serine O-phosphatidyltransferase (PSSAAI17), EC 2.7.8.8
   CDP-1,2-dianteisoheptadecanoylglycerol (14-methyl-hexadecanoyl, anteiso-C17) + L-serine => CMP + H+ + Phosphatidylserine (14-methyl-hexadecanoyl, anteiso-C17)  (cytosol)
   Genes: SPUL_RS01315

101. anteisoheptadecanoyl-phosphatidylserine decarboxylase (PSDAI17), EC 4.1.1.65
   H+ + Phosphatidylserine (14-methyl-hexadecanoyl, anteiso-C17) => CO2 + Phosphatidylethanolamine (14-methyl-hexadecanoyl, anteiso-C17)  (cytosol)
   Genes: SPUL_RS21120

102. isotetradecanoyl-glycerol-3-phosphate O-acyltransferase (G3PATI14), EC 2.3.1.15
   Glycerol 3-phosphate + H+ + fa1coa,Iso-C14:0 CoA Isotetradecanoyl-CoA => 1-isotetradecanoyl-sn-glycerol 3-phosphate (12-methyl-tridecanoyl, iso-C14) + CoA  (cytosol)
   Genes: SPUL_RS20545 or (SPUL_RS04785 and SPUL_RS15545)

103. isotetradecanoyl-1-acylglycerol-3-phosphate O-acyltransferase (ACOAAGPATI14), EC 2.3.1.51
   1-isotetradecanoyl-sn-glycerol 3-phosphate (12-methyl-tridecanoyl, iso-C14) + fa1coa,Iso-C14:0 CoA Isotetradecanoyl-CoA => CoA + H+ + 1,2-diisotetradecanoyl-sn-glycerol 3-phosphate (12-methyl-tridecanoyl, iso-C14)  (cytosol)
   Genes: SPUL_RS15375

104. isotetradecanoyl-phosphatidate cytidylyltransferase (DASYNI14), EC 2.7.7.41
   CTP + H+ + 1,2-diisotetradecanoyl-sn-glycerol 3-phosphate (12-methyl-tridecanoyl, iso-C14) => CDP-1,2-diisotetradecanoylglycerol (12-methyl-tridecanoyl, iso-C14) + Diphosphate  (cytosol)
   Genes: SPUL_RS01140

105. isotetradecanoyl-CDPdiacylglycerolsn-glycerol-3-phosphate 3-phosphatidyltransferase (PGSAI14), EC 2.7.8.5
   CDP-1,2-diisotetradecanoylglycerol (12-methyl-tridecanoyl, iso-C14) + Glycerol 3-phosphate => CMP + H+ + Phosphatidylglycerophosphate (12-methyltridecanoyl, iso-C14)  (cytosol)
   Genes: SPUL_RS08870

106. isotetradecanoyl-Phosphatidylglycerophosphate phosphohydrolase (PGPPI14), EC 3.1.3.27
   H2O + Phosphatidylglycerophosphate (12-methyltridecanoyl, iso-C14) => Phosphatidylglycerol (12-methyltridecanoyl, iso-C14) + phosphate  (cytosol)
   Genes: SPUL_RS12300 or SPUL_RS07365

107. isotetradecanoyl-CDPdiacylglycerol-serine O-phosphatidyltransferase (PSSAI14), EC 2.7.8.8
   CDP-1,2-diisotetradecanoylglycerol (12-methyl-tridecanoyl, iso-C14) + L-serine => CMP + H+ + Phosphatidylserine (12-methyl-tridecanoyl, iso-C14)  (cytosol)
   Genes: SPUL_RS01315

108. isotetradecanoyl-phosphatidylserine decarboxylase (PSDI14), EC 4.1.1.65
   H+ + Phosphatidylserine (12-methyl-tridecanoyl, iso-C14) => CO2 + Phosphatidylethanolamine (12-methyl-tridecanoyl, iso-C14)  (cytosol)
   Genes: SPUL_RS21120

109. isopentadecanoyl-glycerol-3-phosphate O-acyltransferase (G3PATI15), EC 2.3.1.15
   Glycerol 3-phosphate + H+ + fa3coa,Iso-C15:0 CoA Isopentadecanoyl-CoA => 1-isopentadecanoyl-sn-glycerol 3-phosphate (13-methyl-tetradecanoyl, iso-C15) + CoA  (cytosol)
   Genes: SPUL_RS20545 or (SPUL_RS15545 and SPUL_RS04785)

110. isopentadecanoyl-1-acylglycerol-3-phosphate O-acyltransferase (ACOAAGPATI15), EC 2.3.1.51
   1-isopentadecanoyl-sn-glycerol 3-phosphate (13-methyl-tetradecanoyl, iso-C15) + fa3coa,Iso-C15:0 CoA Isopentadecanoyl-CoA => CoA + H+ + 1,2-diisopentadecanoyl-sn-glycerol 3-phosphate (13-methyl-tetradecanoyl, iso-C15)  (cytosol)
   Genes: SPUL_RS15375

111. isopentadecanoyl-phosphatidate cytidylyltransferase (DASYNI15), EC 2.7.7.41
   CTP + H+ + 1,2-diisopentadecanoyl-sn-glycerol 3-phosphate (13-methyl-tetradecanoyl, iso-C15) => CDP-1,2-diisopentadecanoylglycerol (13-methyl-tetradecanoyl, iso-C15) + Diphosphate  (cytosol)
   Genes: SPUL_RS01140

112. isopentadecanoyl-CDPdiacylglycerolsn-glycerol-3-phosphate 3-phosphatidyltransferase (PGSAI15), EC 2.7.8.5
   CDP-1,2-diisopentadecanoylglycerol (13-methyl-tetradecanoyl, iso-C15) + Glycerol 3-phosphate => CMP + H+ + Phosphatidylglycerophosphate (13-methyltetradecanoyl, iso-C15)  (cytosol)
   Genes: SPUL_RS08870

113. isopentadecanoyl-Phosphatidylglycerophosphate phosphohydrolase (PGPPI15), EC 3.1.3.27
   H2O + Phosphatidylglycerophosphate (13-methyltetradecanoyl, iso-C15) => Phosphatidylglycerol (13-methyltetradecanoyl, iso-C15) + phosphate  (cytosol)
   Genes: SPUL_RS12300 or SPUL_RS07365

114. isopentadecanoyl-CDPdiacylglycerol-serine O-phosphatidyltransferase (PSSAI15), EC 2.7.8.8
   CDP-1,2-diisopentadecanoylglycerol (13-methyl-tetradecanoyl, iso-C15) + L-serine => CMP + H+ + Phosphatidylserine (13-methyl-tetradecanoyl, iso-C15)  (cytosol)
   Genes: SPUL_RS01315

115. isopentadecanoyl-phosphatidylserine decarboxylase (PSDI15), EC 4.1.1.65
   H+ + Phosphatidylserine (13-methyl-tetradecanoyl, iso-C15) => CO2 + Phosphatidylethanolamine (13-methyl-tetradecanoyl, iso-C15)  (cytosol)
   Genes: SPUL_RS21120

116. isohexadecanoyl-glycerol-3-phosphate O-acyltransferase (G3PATI16), EC 2.3.1.15
   Glycerol 3-phosphate + H+ + fa6coa,Iso-C16:0 CoA Isohexadecanoyl-CoA => 1-isohexadecanoyl-sn-glycerol 3-phosphate (14-methyl-pentadecanoyl, iso-C16) + CoA  (cytosol)
   Genes: SPUL_RS20545 or (SPUL_RS15545 and SPUL_RS04785)

117. isohexadecanoyl-1-acylglycerol-3-phosphate O-acyltransferase (ACOAAGPATI16), EC 2.3.1.51
   1-isohexadecanoyl-sn-glycerol 3-phosphate (14-methyl-pentadecanoyl, iso-C16) + fa6coa,Iso-C16:0 CoA Isohexadecanoyl-CoA => CoA + H+ + 1,2-diisohexadecanoyl-sn-glycerol 3-phosphate (14-methyl-pentadecanoyl, iso-C16)  (cytosol)
   Genes: SPUL_RS15375

118. isohexadecanoyl-phosphatidate cytidylyltransferase (DASYNI16), EC 2.7.7.41
   CTP + H+ + 1,2-diisohexadecanoyl-sn-glycerol 3-phosphate (14-methyl-pentadecanoyl, iso-C16) => CDP-1,2-diisohexadecanoylglycerol (14-methyl-pentadecanoyl, iso-C16) + Diphosphate  (cytosol)
   Genes: SPUL_RS01140

119. isohexadecanoyl-CDPdiacylglycerolsn-glycerol-3-phosphate 3-phosphatidyltransferase (PGSAI16), EC 2.7.8.5
   CDP-1,2-diisohexadecanoylglycerol (14-methyl-pentadecanoyl, iso-C16) + Glycerol 3-phosphate => CMP + H+ + Phosphatidylglycerophosphate (14-methylpentadecanoyl, iso-C16)  (cytosol)
   Genes: SPUL_RS08870

120. isohexadecanoyl-Phosphatidylglycerophosphate phosphohydrolase (PGPPI16), EC 3.1.3.27
   H2O + Phosphatidylglycerophosphate (14-methylpentadecanoyl, iso-C16) => Phosphatidylglycerol (14-methylpentadecanoyl, iso-C16) + phosphate  (cytosol)
   Genes: SPUL_RS12300 or SPUL_RS07365

121. isohexadecanoyl-CDPdiacylglycerol-serine O-phosphatidyltransferase (PSSAI16), EC 2.7.8.8
   CDP-1,2-diisohexadecanoylglycerol (14-methyl-pentadecanoyl, iso-C16) + L-serine => CMP + H+ + Phosphatidylserine (14-methyl-pentadecanoyl, iso-C16)  (cytosol)
   Genes: SPUL_RS01315

122. isohexadecanoyl-phosphatidylserine decarboxylase (PSDI16), EC 4.1.1.65
   H+ + Phosphatidylserine (14-methyl-pentadecanoyl, iso-C16) => CO2 + Phosphatidylethanolamine (14-methyl-pentadecanoyl, iso-C16)  (cytosol)
   Genes: SPUL_RS21120

123. isoheptadecanoyl-glycerol-3-phosphate O-acyltransferase (G3PATI17), EC 2.3.1.15
   Glycerol 3-phosphate + fa11coa, Iso-C17:0 CoA Isoheptadecanoyl-CoA => 1-isoheptadecanoyl-sn-glycerol 3-phosphate (15-methyl-hexadecanoyl, iso-C17) + CoA  (cytosol)
   Genes: SPUL_RS20545 or (SPUL_RS04785 and SPUL_RS15545)

124. isoheptadecanoyl-1-acylglycerol-3-phosphate O-acyltransferase (ACOAAGPATI17), EC 2.3.1.51
   1-isoheptadecanoyl-sn-glycerol 3-phosphate (15-methyl-hexadecanoyl, iso-C17) + fa11coa, Iso-C17:0 CoA Isoheptadecanoyl-CoA => CoA + 1,2-diisoheptadecanoyl-sn-glycerol 3-phosphate (15-methyl-hexadecanoyl, iso-C17)  (cytosol)
   Genes: SPUL_RS15375

125. isoheptadecanoyl-phosphatidate cytidylyltransferase (DASYNI17), EC 2.7.7.41
   CTP + H+ + 1,2-diisoheptadecanoyl-sn-glycerol 3-phosphate (15-methyl-hexadecanoyl, iso-C17) => CDP-1,2-diisoheptadecanoylglycerol (15-methyl-hexadecanoyl, iso-C17) + Diphosphate  (cytosol)
   Genes: SPUL_RS01140

126. isoheptadecanoyl-CDPdiacylglycerolsn-glycerol-3-phosphate 3-phosphatidyltransferase (PGSAI17), EC 2.7.8.5
   CDP-1,2-diisoheptadecanoylglycerol (15-methyl-hexadecanoyl, iso-C17) + Glycerol 3-phosphate => CMP + H+ + Phosphatidylglycerophosphate (15-methyl-hexadecanoyl, iso-C17)  (cytosol)
   Genes: SPUL_RS08870

127. isoheptadecanoyl-Phosphatidylglycerophosphate phosphohydrolase (PGPPI17), EC 3.1.3.27
   H2O + Phosphatidylglycerophosphate (15-methyl-hexadecanoyl, iso-C17) => Phosphatidylglycerol (15-methyl-hexadecanoyl, iso-C17) + phosphate  (cytosol)
   Genes: SPUL_RS12300 or SPUL_RS07365

128. isoheptadecanoyl-CDPdiacylglycerol-serine O-phosphatidyltransferase (PSSAI17), EC 2.7.8.8
   CDP-1,2-diisoheptadecanoylglycerol (15-methyl-hexadecanoyl, iso-C17) + L-serine => CMP + H+ + Phosphatidylserine (15-methyl-hexadecanoyl, iso-C17)  (cytosol)
   Genes: SPUL_RS01315

129. isoheptadecanoyl-phosphatidylserine decarboxylase (PSDI17), EC 4.1.1.65
   H+ + Phosphatidylserine (15-methyl-hexadecanoyl, iso-C17) => CO2 + Phosphatidylethanolamine (15-methyl-hexadecanoyl, iso-C17)  (cytosol)
   Genes: SPUL_RS21120

130. Glycerol-3-Phosphate Dehydrogenase (NAD) (G3PD1), EC 1.1.1.94
   Glycerol 3-phosphate + NAD+ <=> Dihydroxyacetone phosphate + H+ + NADH  (cytosol)
   Genes: SPUL_RS18815

131. glycerol-3-phosphate dehydrogenase (NADP) (G3PD2), EC 1.1.1.94
   Glycerol 3-phosphate + NADP+ => Dihydroxyacetone phosphate + H+ + NADPH  (cytosol)
   Genes: SPUL_RS18815

132. glycerol-3-phosphate dehydrogenase (ubiquinone-8) (G3PD5), EC 1.1.99.5
   Glycerol 3-phosphate + Ubiquinone-8 => Dihydroxyacetone phosphate + Ubiquinol-8  (cytosol)
   Genes: SPUL_RS19705 or (SPUL_RS02925 and SPUL_RS02920)

133. glycerol-3-phosphate dehydrogenase (menaquinone-8) (G3PD6), EC 1.1.99.5
   Glycerol 3-phosphate + Menaquinone 8 => Dihydroxyacetone phosphate + Menaquinol 8  (cytosol)
   Genes: SPUL_RS19705 or (SPUL_RS02925 and SPUL_RS02920)

134. glycerol-3-phosphate dehydrogenase (demethylmenaquinone-8) (G3PD7), EC 1.1.99.5
   2-Demethylmenaquinone 8 + Glycerol 3-phosphate => 2-Demethylmenaquinol 8 + Dihydroxyacetone phosphate  (cytosol)
   Genes: SPUL_RS19705 or (SPUL_RS02920 and SPUL_RS02925)

135. glycerol 3 phosphate dehydrogenase FAD irreversible (G3PD8i)
   FAD + Glycerol 3-phosphate => Dihydroxyacetone phosphate + FADH2  (cytosol)
   Genes: SPUL_RS02920 or SPUL_RS19705 or SPUL_RS02925

136. Phosphatidylserine syntase (n-C14:0) (PSSA140), EC 2.7.8.8
   CDP-1,2-ditetradecanoylglycerol + L-serine => CMP + H+ + phosphatidylserine (ditetradecanoyl, n-C14:0)  (cytosol)
   Genes: SPUL_RS01315

137. Phosphatidylserine decarboxylase (n-C14:0) (PSD140), EC 4.1.1.65
   H+ + phosphatidylserine (ditetradecanoyl, n-C14:0) => CO2 + phosphatidylethanolamine (ditetradecanoyl, n-C14:0)  (cytosol)
   Genes: SPUL_RS21120

138. 6-carboxyhexanoate-CoA ligase (CHCOAL), EC 6.2.1.14
   ATP + CoA + Pimelate => AMP + Pimeloyl-CoA + Diphosphate  (cytosol)

139. diacylglycerol kinase (n-C12:0) (DAGK120), EC 2.7.1.107
   1,2-Diacyl-sn-glycerol (didodecanoyl, n-C12:0) + ATP => ADP + H+ + 1,2-didodecanoyl-sn-glycerol 3-phosphate  (cytosol)
   Genes: SPUL_RS20550

140. diacylglycerol kinase (n-C14:0) (DAGK140), EC 2.7.1.107
   1,2-Diacyl-sn-glycerol (ditetradecanoyl, n-C14:0) + ATP => ADP + H+ + 1,2-ditetradecanoyl-sn-glycerol 3-phosphate  (cytosol)
   Genes: SPUL_RS20550

141. diacylglycerol kinase (n-C14:1) (DAGK141), EC 2.7.1.107
   1,2-Diacyl-sn-glycerol (ditetradec-7-enoyl, n-C14:1) + ATP => ADP + H+ + 1,2-ditetradec-7-enoyl-sn-glycerol 3-phosphate  (cytosol)
   Genes: SPUL_RS20550

142. diacylglycerol kinase (n-C16:0) (DAGK160), EC 2.7.1.107
   1,2-Diacyl-sn-glycerol (dihexadecanoyl, n-C16:0) + ATP => ADP + H+ + 1,2-dihexadecanoyl-sn-glycerol 3-phosphate  (cytosol)
   Genes: SPUL_RS20550

143. diacylglycerol kinase (n-C16:1) (DAGK161), EC 2.7.1.107
   1,2-Diacyl-sn-glycerol (dihexadec-9-enoyl, n-C16:1) + ATP => ADP + H+ + 1,2-dihexadec-9-enoyl-sn-glycerol 3-phosphate  (cytosol)
   Genes: SPUL_RS20550

144. diacylglycerol kinase (n-C18:0) (DAGK180), EC 2.7.1.107
   1,2-Diacyl-sn-glycerol (dioctadecanoyl, n-C18:0) + ATP => ADP + H+ + 1,2-dioctadecanoyl-sn-glycerol 3-phosphate  (cytosol)
   Genes: SPUL_RS20550

145. diacylglycerol kinase (n-C18:1) (DAGK181), EC 2.7.1.107
   1,2-Diacyl-sn-glycerol (dioctadec-11-enoyl, n-C18:1) + ATP => ADP + H+ + 1,2-dioctadec-11-enoyl-sn-glycerol 3-phosphate  (cytosol)
   Genes: SPUL_RS20550

146. Glycerophosphodiester Phosphodiesterase (Glycerophosphocholine) (GPDDA1), EC 3.1.4.2, 3.1.4.46
   sn-Glycero-3-phosphocholine + H2O => Choline + Glycerol 3-phosphate + H+  (cytosol)
   Genes: SPUL_RS19575 or SPUL_RS02935

147. anteisoheptadecanoyl-Diacylglycerol kinase (IAHDGK), EC 2.7.1.107
   1,2-Dianteisoheptadecanoyl-sn-glycerol + ATP => ADP + H+ + 1,2-dianteisoheptadecanoyl-sn-glycerol 3-phosphate (14-methyl-hexadecanoyl, anteiso-C17)  (cytosol)
   Genes: SPUL_RS20550

148. anteisopentadecanoyl-Diacylglycerol kinase (IAPDGK), EC 2.7.1.107
   1,2-Dianteisopentadecanoyl-sn-glycerol + ATP => ADP + H+ + 1,2-dianteisopentadecanoyl-sn-glycerol 3-phosphate (12-methyl-tetradecanoyl, anteiso-C15)  (cytosol)
   Genes: SPUL_RS20550

149. isoheptadecanoyl-Diacylglycerol kinase (IHDGK), EC 2.7.1.107
   1,2-Diisoheptadecanoyl-sn-glycerol + ATP => ADP + H+ + 1,2-diisoheptadecanoyl-sn-glycerol 3-phosphate (15-methyl-hexadecanoyl, iso-C17)  (cytosol)
   Genes: SPUL_RS20550

150. isohexadecanoyl-Diacylglycerol kinase (IHXDGK), EC 2.7.1.107
   1,2-Diisohexadecanoyl-sn-glycerol + ATP => ADP + H+ + 1,2-diisohexadecanoyl-sn-glycerol 3-phosphate (14-methyl-pentadecanoyl, iso-C16)  (cytosol)
   Genes: SPUL_RS20550

151. isopentadecanoyl-Diacylglycerol kinase (IPDGK), EC 2.7.1.107
   1,2-Diisopentadecanoyl-sn-glycerol + ATP => ADP + H+ + 1,2-diisopentadecanoyl-sn-glycerol 3-phosphate (13-methyl-tetradecanoyl, iso-C15)  (cytosol)
   Genes: SPUL_RS20550

152. isotetradecanoyl-Diacylglycerol kinase (ITDGK), EC 2.7.1.107
   1,2-Diisotetradecanoyl-sn-glycerol + ATP => ADP + H+ + 1,2-diisotetradecanoyl-sn-glycerol 3-phosphate (12-methyl-tridecanoyl, iso-C14)  (cytosol)
   Genes: SPUL_RS20550

153. Lysophospholipase L1 (2-acylglycerophosphoethanolamine, n-C12:0) (LPLIPAL1E120), EC 3.1.1.5
   1-Acyl-sn-glycero-3-phosphoethanolamine (n-C12:0) + H2O => laurate + sn-Glycero-3-phosphoethanolamine + H+  (cytosol)
   Genes: SPUL_RS16840

154. Glycerophosphodiester phosphodiesterase (Glycerophosphoethanolamine) (GPDDA2), EC 3.1.4.46
   sn-Glycero-3-phosphoethanolamine + H2O => Ethanolamine + Glycerol 3-phosphate + H+  (cytosol)
   Genes: SPUL_RS19575 or SPUL_RS02935

155. Lysophospholipase L1 (2-acylglycerophosphoethanolamine, n-C14:0) (LPLIPAL1E140), EC 3.1.1.5
   1-Acyl-sn-glycero-3-phosphoethanolamine (n-C14:0) + H2O => sn-Glycero-3-phosphoethanolamine + H+ + tetradecanoate (n-C14:0)  (cytosol)
   Genes: SPUL_RS16840

156. Lysophospholipase L1 (2-acylglycerophosphoethanolamine, n-C14:1) (LPLIPAL1E141), EC 3.1.1.5
   1-Acyl-sn-glycero-3-phosphoethanolamine (n-C14:1) + H2O => sn-Glycero-3-phosphoethanolamine + H+ + tetradecenoate (n-C14:1)  (cytosol)
   Genes: SPUL_RS16840

157. Lysophospholipase L1 (2-acylglycerophosphoethanolamine, n-C16:0) (LPLIPAL1E160), EC 3.1.1.5
   1-Acyl-sn-glycero-3-phosphoethanolamine (n-C16:0) + H2O => sn-Glycero-3-phosphoethanolamine + H+ + Hexadecanoate (n-C16:0)  (cytosol)
   Genes: SPUL_RS16840

158. Lysophospholipase L1 (2-acylglycerophosphoethanolamine, n-C16:1) (LPLIPAL1E161), EC 3.1.1.5
   1-Acyl-sn-glycero-3-phosphoethanolamine (n-C16:1) + H2O => sn-Glycero-3-phosphoethanolamine + H+ + Hexadecenoate (n-C16:1)  (cytosol)
   Genes: SPUL_RS16840

159. Lysophospholipase L1 (2-acylglycerophosphoethanolamine, n-C18:0) (LPLIPAL1E180), EC 3.1.1.5
   1-Acyl-sn-glycero-3-phosphoethanolamine (n-C18:0) + H2O => sn-Glycero-3-phosphoethanolamine + H+ + octadecanoate (n-C18:0)  (cytosol)
   Genes: SPUL_RS16840

160. Lysophospholipase L1 (2-acylglycerophosphoethanolamine, n-C18:1) (LPLIPAL1E181), EC 3.1.1.5
   1-Acyl-sn-glycero-3-phosphoethanolamine (n-C18:1) + H2O => sn-Glycero-3-phosphoethanolamine + H+ + octadecenoate (n-C18:1)  (cytosol)
   Genes: SPUL_RS16840

161. Lysophospholipase L1 (2-acylglycerophosphoglycerol, n-C12:0) (LPLIPAL1G120), EC 3.1.1.5
   1-Acyl-sn-glycero-3-phosphoglycerol (n-C12:0) + H2O => laurate + Glycerophosphoglycerol + H+  (cytosol)
   Genes: SPUL_RS16840

162. Glycerophosphodiester phosphodiesterase (Glycerophosphoglycerol) (GPDDA4), EC 3.1.4.46
   Glycerophosphoglycerol + H2O => Glycerol 3-phosphate + Glycerol + H+  (cytosol)
   Genes: SPUL_RS19575 or SPUL_RS02935

163. Lysophospholipase L1 (2-acylglycerophosphoglycerol, n-C14:0) (LPLIPAL1G140), EC 3.1.1.5
   1-Acyl-sn-glycero-3-phosphoglycerol (n-C14:0) + H2O => Glycerophosphoglycerol + H+ + tetradecanoate (n-C14:0)  (cytosol)
   Genes: SPUL_RS16840

164. Lysophospholipase L1 (2-acylglycerophosphoglycerol, n-C14:1) (LPLIPAL1G141), EC 3.1.1.5
   1-Acyl-sn-glycero-3-phosphoglycerol (n-C14:1) + H2O => Glycerophosphoglycerol + H+ + tetradecenoate (n-C14:1)  (cytosol)
   Genes: SPUL_RS16840

165. Lysophospholipase L1 (2-acylglycerophosphoglycerol, n-C16:0) (LPLIPAL1G160), EC 3.1.1.5
   1-Acyl-sn-glycero-3-phosphoglycerol (n-C16:0) + H2O => Glycerophosphoglycerol + H+ + Hexadecanoate (n-C16:0)  (cytosol)
   Genes: SPUL_RS16840

166. Lysophospholipase L1 (2-acylglycerophosphoglycerol, n-C16:1) (LPLIPAL1G161), EC 3.1.1.5
   1-Acyl-sn-glycero-3-phosphoglycerol (n-C16:1) + H2O => Glycerophosphoglycerol + H+ + Hexadecenoate (n-C16:1)  (cytosol)
   Genes: SPUL_RS16840

167. Lysophospholipase L1 (2-acylglycerophosphoglycerol, n-C18:0) (LPLIPAL1G180), EC 3.1.1.5
   1-Acyl-sn-glycero-3-phosphoglycerol (n-C18:0) + H2O => Glycerophosphoglycerol + H+ + octadecanoate (n-C18:0)  (cytosol)
   Genes: SPUL_RS16840

168. Lysophospholipase L1 (2-acylglycerophosphoglycerol, n-C18:1) (LPLIPAL1G181), EC 3.1.1.5
   1-Acyl-sn-glycero-3-phosphoglycerol (n-C18:1) + H2O => Glycerophosphoglycerol + H+ + octadecenoate (n-C18:1)  (cytosol)
   Genes: SPUL_RS16840

169. Lysophospholipase L2 (2-acylglycerophosphotidate, n-C12:0) (LPLIPAL2A120), EC 3.1.1.5
   2-dodecanoyl-sn-glycerol 3-phosphate + H2O => laurate + Glycerol 3-phosphate + 2 H+  (cytosol)
   Genes: SPUL_RS16840

170. Lysophospholipase L2 (2-acylglycerophosphotidate, n-C14:0) (LPLIPAL2A140), EC 3.1.1.5
   2-tetradecanoyl-sn-glycerol 3-phosphate + H2O => Glycerol 3-phosphate + 2 H+ + tetradecanoate (n-C14:0)  (cytosol)
   Genes: SPUL_RS16840

171. Lysophospholipase L2 (2-acylglycerophosphotidate, n-C14:1) (LPLIPAL2A141), EC 3.1.1.5
   2-tetradec-7-enoyl-sn-glycerol 3-phosphate + H2O => Glycerol 3-phosphate + 2 H+ + tetradecenoate (n-C14:1)  (cytosol)
   Genes: SPUL_RS16840

172. Lysophospholipase L2 (2-acylglycerophosphotidate, n-C16:0) (LPLIPAL2A160), EC 3.1.1.5
   2-hexadecanoyl-sn-glycerol 3-phosphate + H2O => Glycerol 3-phosphate + 2 H+ + Hexadecanoate (n-C16:0)  (cytosol)
   Genes: SPUL_RS16840

173. Lysophospholipase L2 (2-acylglycerophosphotidate, n-C16:1) (LPLIPAL2A161), EC 3.1.1.5
   2-hexadec-9-enoyl-sn-glycerol 3-phosphate + H2O => Glycerol 3-phosphate + 2 H+ + Hexadecenoate (n-C16:1)  (cytosol)
   Genes: SPUL_RS16840

174. Lysophospholipase L2 (2-acylglycerophosphotidate, n-C18:0) (LPLIPAL2A180), EC 3.1.1.5
   2-octadecanoyl-sn-glycerol 3-phosphate + H2O => Glycerol 3-phosphate + 2 H+ + octadecanoate (n-C18:0)  (cytosol)
   Genes: SPUL_RS16840

175. Lysophospholipase L2 (2-acylglycerophosphotidate, n-C18:1) (LPLIPAL2A181), EC 3.1.1.5
   2-octadec-11-enoyl-sn-glycerol 3-phosphate + H2O => Glycerol 3-phosphate + 2 H+ + octadecenoate (n-C18:1)  (cytosol)
   Genes: SPUL_RS16840

176. Lysophospholipase L2 (2-acylglycerophosphoethanolamine, n-C12:0) (LPLIPAL2E120), EC 3.1.1.5
   2-Acyl-sn-glycero-3-phosphoethanolamine (n-C12:0) + H2O => laurate + sn-Glycero-3-phosphoethanolamine + H+  (cytosol)
   Genes: SPUL_RS16840

177. Lysophospholipase L2 (2-acylglycerophosphoethanolamine, n-C14:0) (LPLIPAL2E140), EC 3.1.1.5
   2-Acyl-sn-glycero-3-phosphoethanolamine (n-C14:0) + H2O => sn-Glycero-3-phosphoethanolamine + H+ + tetradecanoate (n-C14:0)  (cytosol)
   Genes: SPUL_RS16840

178. Lysophospholipase L2 (2-acylglycerophosphoethanolamine, n-C14:1) (LPLIPAL2E141), EC 3.1.1.5
   2-Acyl-sn-glycero-3-phosphoethanolamine (n-C14:1) + H2O => sn-Glycero-3-phosphoethanolamine + H+ + tetradecenoate (n-C14:1)  (cytosol)
   Genes: SPUL_RS16840

179. Lysophospholipase L2 (2-acylglycerophosphoethanolamine, n-C16:0) (LPLIPAL2E160), EC 3.1.1.5
   2-Acyl-sn-glycero-3-phosphoethanolamine (n-C16:0) + H2O => sn-Glycero-3-phosphoethanolamine + H+ + Hexadecanoate (n-C16:0)  (cytosol)
   Genes: SPUL_RS16840

180. Lysophospholipase L2 (2-acylglycerophosphoethanolamine, n-C16:1) (LPLIPAL2E161), EC 3.1.1.5
   2-Acyl-sn-glycero-3-phosphoethanolamine (n-C16:1) + H2O => sn-Glycero-3-phosphoethanolamine + H+ + Hexadecenoate (n-C16:1)  (cytosol)
   Genes: SPUL_RS16840

181. Lysophospholipase L2 (2-acylglycerophosphoethanolamine, n-C18:0) (LPLIPAL2E180), EC 3.1.1.5
   2-Acyl-sn-glycero-3-phosphoethanolamine (n-C18:0) + H2O => sn-Glycero-3-phosphoethanolamine + H+ + octadecanoate (n-C18:0)  (cytosol)
   Genes: SPUL_RS16840

182. Lysophospholipase L2 (2-acylglycerophosphoethanolamine, n-C18:1) (LPLIPAL2E181), EC 3.1.1.5
   2-Acyl-sn-glycero-3-phosphoethanolamine (n-C18:1) + H2O => sn-Glycero-3-phosphoethanolamine + H+ + octadecenoate (n-C18:1)  (cytosol)
   Genes: SPUL_RS16840

183. Lysophospholipase L2 (2-acylglycerophosphoglycerol, n-C12:0) (LPLIPAL2G120), EC 3.1.1.5
   2-Acyl-sn-glycero-3-phosphoglycerol (n-C12:0) + H2O => laurate + Glycerophosphoglycerol + H+  (cytosol)
   Genes: SPUL_RS16840

184. Lysophospholipase L2 (2-acylglycerophosphoglycerol, n-C14:0) (LPLIPAL2G140), EC 3.1.1.5
   2-Acyl-sn-glycero-3-phosphoglycerol (n-C14:0) + H2O => Glycerophosphoglycerol + H+ + tetradecanoate (n-C14:0)  (cytosol)
   Genes: SPUL_RS16840

185. Lysophospholipase L2 (2-acylglycerophosphoglycerol, n-C14:1) (LPLIPAL2G141), EC 3.1.1.5
   2-Acyl-sn-glycero-3-phosphoglycerol (n-C14:1) + H2O => Glycerophosphoglycerol + H+ + tetradecenoate (n-C14:1)  (cytosol)
   Genes: SPUL_RS16840

186. Lysophospholipase L2 (2-acylglycerophosphoglycerol, n-C16:0) (LPLIPAL2G160), EC 3.1.1.5
   2-Acyl-sn-glycero-3-phosphoglycerol (n-C16:0) + H2O => Glycerophosphoglycerol + H+ + Hexadecanoate (n-C16:0)  (cytosol)
   Genes: SPUL_RS16840

187. Lysophospholipase L2 (2-acylglycerophosphoglycerol, n-C16:1) (LPLIPAL2G161), EC 3.1.1.5
   2-Acyl-sn-glycero-3-phosphoglycerol (n-C16:1) + H2O => Glycerophosphoglycerol + H+ + Hexadecenoate (n-C16:1)  (cytosol)
   Genes: SPUL_RS16840

188. Lysophospholipase L2 (2-acylglycerophosphoglycerol, n-C18:0) (LPLIPAL2G180), EC 3.1.1.5
   2-Acyl-sn-glycero-3-phosphoglycerol (n-C18:0) + H2O => Glycerophosphoglycerol + H+ + octadecanoate (n-C18:0)  (cytosol)
   Genes: SPUL_RS16840

189. Lysophospholipase L2 (2-acylglycerophosphoglycerol, n-C18:1) (LPLIPAL2G181), EC 3.1.1.5
   2-Acyl-sn-glycero-3-phosphoglycerol (n-C18:1) + H2O => Glycerophosphoglycerol + H+ + octadecenoate (n-C18:1)  (cytosol)
   Genes: SPUL_RS16840